adenosine nucleotides degradation II in an organism or community that the file does not name
Subsystem of GCA_000024265.1 (dienerlab/2026_strain_course), a genome-scale metabolic model of an organism or community that the file does not name. It holds 11 reactions and 1 gene.

reaction | equation | compartment | EC | gene rule | PMID
Adenosine:phosphate alpha-D-ribosyltransferase | Phosphate + Adenosine ⇌ Adenine + Ribose 1-phosphate | cytosol | 2.4.2.1 | CP001726_1_1885 | -
Deoxyadenosine:orthophosphate ribosyltransferase | Phosphate + Deoxyadenosine ⇌ Adenine + deoxyribose-1-phosphate | cytosol | 2.4.2.1 | CP001726_1_1885 | -
Deoxyguanosine:orthophosphate ribosyltransferase | Phosphate + Deoxyguanosine ⇌ Guanine + deoxyribose-1-phosphate | cytosol | 2.4.2.1 | CP001726_1_1885 | -
guanosine:phosphate alpha-D-ribosyltransferase | Phosphate + Guanosine ⇌ Guanine + Ribose 1-phosphate | cytosol | 2.4.2.1 | CP001726_1_1885 | -
inosine:phosphate alpha-D-ribosyltransferase | Phosphate + Inosine ⇌ HYXN + Ribose 1-phosphate | cytosol | 2.4.2.1 | CP001726_1_1885 | -
Deoxyinosine:orthophosphate ribosyltransferase | Phosphate + Deoxyinosine ⇌ HYXN + deoxyribose-1-phosphate | cytosol | 2.4.2.1 | CP001726_1_1885 | -
deoxyuridine:orthophosphate 2-deoxy-D-ribosyltransferase | Phosphate + Deoxyuridine ⇌ Uracil + deoxyribose-1-phosphate | cytosol | 2.4.2.1 | CP001726_1_1885 | -
purine-nucleoside:phosphate ribosyltransferase | Phosphate + Nebularine ⇌ Ribose 1-phosphate + Purine | cytosol | 2.4.2.1 | CP001726_1_1885 | -
N-Ribosylnicotinamide:orthophosphate ribosyltransferase | Phosphate + N-Ribosylnicotinamide → H+ + Ribose 1-phosphate + Nicotinamide | cytosol | 2.4.2.1 | CP001726_1_1885 | -
Nicotinate D-ribonucleoside:orthophosphate ribosyltransferase | Phosphate + Nicotinate D-ribonucleoside → H+ + Ribose 1-phosphate + Niacin | cytosol | 2.4.2.1 | CP001726_1_1885 | -
Xanthosine:orthophosphate ribosyltransferase | Phosphate + Xanthosine → Ribose 1-phosphate + XAN | cytosol | 2.4.2.1 | CP001726_1_1885 | -